Metabolic pathways - Ovis aries (sheep) (part 11 of 15)
KEGG pathway oas01100
Organism: Ovis aries (sheep) (Eukaryotes > Animals > Mammals > Artiodactyla)
The steps and any description are KEGG's general ones. This genome's genes are matched to them by orthology.

Further reactions
  Androstenediol <=> Dehydroepiandrosterone. Androstenediol + NADP+ <=> Dehydroepiandrosterone + NADPH + H+ (R03407, EC 1.1.1.51). Catalysed by aldo-keto reductase family 1 member C3: 101107119, 101107541, 101107809, 101109111, 101109377, 101110434, 101110693, 105614315, 106990122, 114108656.
  Estradiol-17beta <=> Estriol. Estradiol-17beta + H+ + Oxygen + NADPH <=> Estriol + NADP+ + H2O (R03089, EC 1.14.14.1). Catalysed by cytochrome P450 family 1 subfamily A1: CYP1A1.
  Estriol <=> 16alpha-Hydroxyestrone. Estriol + NAD+ <=> 16alpha-Hydroxyestrone + NADH + H+ (R04681, EC 1.1.1.62). Catalysed by 17beta-estradiol 17-dehydrogenase: HSD17B1; 17beta-estradiol 17-dehydrogenase / very-long-chain 3-oxoacyl-CoA reductase: HSD17B12, 101112590; 17beta-estradiol 17-dehydrogenase / 3alpha(17beta)-hydroxysteroid dehydrogenase (NAD+): HSD17B2; 17beta-estradiol 17-dehydrogenase / all-trans-retinol dehydrogenase (NAD+) / 3alpha(17beta)-hydroxysteroid dehydrogenase (NAD+): 101105400; 17beta-estradiol 17-dehydrogenase / 3alpha(17beta)-hydroxysteroid dehydrogenase (NAD+) / 3-oxoacyl-[acyl-carrier protein] reductase alpha subunit: HSD17B8; 17beta-estradiol 17-dehydrogenase / 3beta-hydroxysteroid 3-dehydrogenase: HSD17B7.
  Estriol <=> 16alpha-Hydroxyestrone. Estriol + NADP+ <=> 16alpha-Hydroxyestrone + NADPH + H+ (R04682, EC 1.1.1.62). Catalysed by 17beta-estradiol 17-dehydrogenase: HSD17B1; 17beta-estradiol 17-dehydrogenase / very-long-chain 3-oxoacyl-CoA reductase: HSD17B12, 101112590; 17beta-estradiol 17-dehydrogenase / 3alpha(17beta)-hydroxysteroid dehydrogenase (NAD+): HSD17B2; 17beta-estradiol 17-dehydrogenase / all-trans-retinol dehydrogenase (NAD+) / 3alpha(17beta)-hydroxysteroid dehydrogenase (NAD+): 101105400; 17beta-estradiol 17-dehydrogenase / 3alpha(17beta)-hydroxysteroid dehydrogenase (NAD+) / 3-oxoacyl-[acyl-carrier protein] reductase alpha subunit: HSD17B8; 17beta-estradiol 17-dehydrogenase / 3beta-hydroxysteroid 3-dehydrogenase: HSD17B7.
  Estrone <=> Estradiol-17beta. Estradiol-17beta + NADP+ <=> Estrone + NADPH + H+ (R02353, EC 1.1.1.51, 1.1.1.62). Catalysed by 17beta-estradiol 17-dehydrogenase: HSD17B1; aldo-keto reductase family 1 member C3: 101107119, 101107541, 101107809, 101109111, 101109377, 101110434, 101110693, 105614315, 106990122, 114108656; 17beta-estradiol 17-dehydrogenase / very-long-chain 3-oxoacyl-CoA reductase: HSD17B12, 101112590; 17beta-estradiol 17-dehydrogenase / 3alpha(17beta)-hydroxysteroid dehydrogenase (NAD+): HSD17B2; 17beta-estradiol 17-dehydrogenase / all-trans-retinol dehydrogenase (NAD+) / 3alpha(17beta)-hydroxysteroid dehydrogenase (NAD+): 101105400; 17beta-estradiol 17-dehydrogenase / 3alpha(17beta)-hydroxysteroid dehydrogenase (NAD+) / 3-oxoacyl-[acyl-carrier protein] reductase alpha subunit: HSD17B8; 17beta-estradiol 17-dehydrogenase / 3beta-hydroxysteroid 3-dehydrogenase: HSD17B7.
  Estrone <=> 16alpha-Hydroxyestrone. Estrone + H+ + Oxygen + NADPH <=> 16alpha-Hydroxyestrone + NADP+ + H2O (R02356, EC 1.14.14.1). Catalysed by cytochrome P450 family 3 subfamily A: CYP3A24, 101110202, 101110727, 114108597.
  Thymidine <=> dTMP. ATP + Thymidine <=> ADP + dTMP (R01567, EC 2.7.1.21). Catalysed by thymidine kinase: TK2 (101103665), TK1 (101114036).
  dTMP <=> dTDP. dTDP + H2O <=> dTMP + Orthophosphate (R02092, EC 3.6.1.5). Catalysed by apyrase: 101107489, ENTPD3, ENTPD8.
  dTDP <=> dTTP. dTTP + H2O <=> dTDP + Orthophosphate (R02095, EC 3.6.1.5). Catalysed by apyrase: 101107489, ENTPD3, ENTPD8.
  dTTP <=> dTMP. dTTP + H2O <=> dTMP + Diphosphate (R11323, EC 3.6.1.9, 3.6.1.-). Catalysed by ectonucleotide pyrophosphatase/phosphodiesterase family member 1/3: ENPP3, ENPP1; putative bifunctional nucleoside triphosphate pyrophosphatase / methyltransferase: 105611964.
  Thymidine <=> dTMP. dTMP + H2O <=> Thymidine + Orthophosphate (R01569, EC 3.1.3.5, 3.1.3.89). Catalysed by 5'-nucleotidase: NT5C1B, NT5DC4, NT5C2, NT5M, NT5C1A, NT5C; 5'-deoxynucleotidase: HDDC2; 5'-nucleotidase: NT5E.
  iGb3-Cer + UDP-N-acetyl-D-galactosamine <=> iGb4-Cer. UDP-N-acetyl-D-galactosamine + iGb3-Cer <=> UDP + iGb4-Cer (R11321, EC 2.4.1.79). Catalysed by galactosylgalactosylglucosylceramide beta-D-acetylgalactosaminyltransferase: B3GALNT1.
  iGb4-Cer + UDP-N-acetyl-D-galactosamine <=> (Gal)2 (GalNAc)2 (Glc)1 (Cer)1. UDP-N-acetyl-D-galactosamine + iGb4-Cer <=> UDP + G02977 (R11322, EC 2.4.1.88). Catalysed by globoside alpha-N-acetylgalactosaminyltransferase: GBGT1 (101112039).
  Thomsen-Friedenreich antigen <=> Sialyl T antigen. CMP-N-acetylneuraminate + Thomsen-Friedenreich antigen <=> CMP + Sialyl T antigen (R05913, EC 2.4.3.4). Catalysed by beta-galactoside alpha-2,3-sialyltransferase (sialyltransferase 4A): ST3GAL1 (101122606); beta-galactoside alpha-2,3-sialyltransferase (sialyltransferase 4B): ST3GAL2 (101114207).
  Sialyl T antigen <=> (Gal)1 (GalNAc)1 (Neu5Ac)2 (Ser/Thr)1. CMP-N-acetylneuraminate + Sialyl T antigen <=> CMP + G00027 (R05914, EC 2.4.3.3, 2.4.3.7). Catalysed by N-acetylgalactosaminide alpha-2,6-sialyltransferase (sialyltransferase 7C): ST6GALNAC3 (101121471); N-acetylgalactosaminide alpha-2,6-sialyltransferase (sialyltransferase 7D): ST6GALNAC4 (101123019); alpha-N-acetylgalactosaminide alpha-2,6-sialyltransferase (sialyltransferase 7A): ST6GALNAC1 (101116588); alpha-N-acetylgalactosaminide alpha-2,6-sialyltransferase (sialyltransferase 7B): ST6GALNAC2 (101103907).
  (GalNAc)1 (GlcNAc)1 (Ser/Thr)1 <=> (Gal)1 (GalNAc)1 (GlcNAc)1 (Ser/Thr)1. UDP-D-galactose + G00031 <=> UDP + G00032 (R07628, EC 2.4.1.-). Catalysed by beta-1,4-galactosyltransferase 5: B4GALT5.
  Biotin <=> Biotinyl-5'-AMP. ATP + Biotin <=> Diphosphate + Biotinyl-5'-AMP (R01074, EC 6.3.4.10, 6.3.4.11, 6.3.4.15, 6.3.4.9). Catalysed by biotin---protein ligase: HLCS (101109588).
  Biotinyl-5'-AMP <=> Holo-[carboxylase]. Biotinyl-5'-AMP + Apo-[carboxylase] <=> AMP + Holo-[carboxylase] (R05145, EC 6.3.4.10, 6.3.4.11, 6.3.4.15, 6.3.4.9). Catalysed by biotin---protein ligase: HLCS.
  HCO3- <=> CO2. HCO3- + H+ <=> CO2 + H2O (R10092, EC 4.2.1.1). Catalysed by carbonic anhydrase: CA14 (101103199), 101104372, CA7 (101104929), CA5A (101106195), CA8 (101110343), CA12 (101111288), CA13 (101113860), CA9 (101115682), CA6 (101117861), CA3 (101118196), 114116405, CA1 (443309); carbonic anhydrase 2: CA2 (101113341); carbonic anhydrase 4: CA4 (101109718).
  Starch <=> alpha-D-Glucose. Starch + H2O <=> D-Glucose + Starch (R01790, EC 3.2.1.3). Catalysed by maltase-glucoamylase: MGAM, 101113672.
  Starch <=> Dextrin. Starch <=> Dextrin + Maltose (R02112, EC 3.2.1.1). Catalysed by alpha-amylase: AMY2B (101118831).
  Maltodextrin <=> Maltose. Maltodextrin + H2O <=> Maltose (R11262, EC 3.2.1.1). Catalysed by alpha-amylase: AMY2B.
  Maltose <=> D-Glucose. Maltose + H2O <=> 2 D-Glucose (R00028, EC 3.2.1.20). Catalysed by maltase-glucoamylase: MGAM, 101113672; lysosomal alpha-glucosidase: GAA; neutral alpha-glucosidase C: GANC.
  S-Adenosyl-L-homocysteine <=> S-Adenosyl-L-methionine. S-Adenosyl-L-methionine + Glycine <=> S-Adenosyl-L-homocysteine + Sarcosine (R00367, EC 2.1.1.20). Catalysed by glycine N-methyltransferase: GNMT (101111134).
  6-Pyruvoyltetrahydropterin <=> 6-Lactoyl-5,6,7,8-tetrahydropterin. 6-Lactoyl-5,6,7,8-tetrahydropterin + NADP+ <=> 6-Pyruvoyltetrahydropterin + NADPH + H+ (R04285, EC 1.1.1.184, 1.1.1.21). Catalysed by aldehyde reductase: 101102371, 101107697, AKR1B1; carbonyl reductase 1: 101114408, 101114663, 101115172, 114110594.
  6-Lactoyl-5,6,7,8-tetrahydropterin <=> Tetrahydrobiopterin. Tetrahydrobiopterin + NADP+ <=> 6-Lactoyl-5,6,7,8-tetrahydropterin + NADPH + H+ (R01813, EC 1.1.1.153). Catalysed by sepiapterin reductase: SPR.
  Tetrahydrobiopterin <=> Dihydrobiopterin. Dihydrobiopterin + NADH + H+ <=> Tetrahydrobiopterin + NAD+ (R01793, EC 1.5.1.34). Catalysed by dihydropteridine reductase: QDPR (101116833).
  7,8-Dihydrobiopterin <=> Sepiapterin. 7,8-Dihydrobiopterin + NADP+ <=> Sepiapterin + NADPH + H+ (R02975, EC 1.1.1.153, 1.1.1.184). Catalysed by sepiapterin reductase: SPR; carbonyl reductase 1: 101114408, 101114663, 101115172, 114110594.
  Tetrahydrobiopterin <=> Dihydrobiopterin. Dihydrobiopterin + NADPH + H+ <=> Tetrahydrobiopterin + NADP+ (R01794, EC 1.5.1.34). Catalysed by dihydropteridine reductase: QDPR.
  Tetrahydrobiopterin <=> 4a-Hydroxytetrahydrobiopterin. L-Phenylalanine + Tetrahydrobiopterin + Oxygen <=> L-Tyrosine + 4a-Hydroxytetrahydrobiopterin (R07211, EC 1.14.16.1). Catalysed by phenylalanine-4-hydroxylase: PAH.
  4a-Hydroxytetrahydrobiopterin <=> Dihydrobiopterin. 4a-Hydroxytetrahydrobiopterin <=> Dihydrobiopterin + H2O (R04734, EC 4.2.1.96). Catalysed by 4a-hydroxytetrahydrobiopterin dehydratase: PCBD1 (101106822), PCBD2 (101119306).
  Tetrahydrobiopterin <=> 4a-Hydroxytetrahydrobiopterin. L-Tyrosine + Tetrahydrobiopterin + Oxygen <=> 3,4-Dihydroxy-L-phenylalanine + 4a-Hydroxytetrahydrobiopterin (R07212, EC 1.14.16.2). Catalysed by tyrosine 3-monooxygenase: TH.
  Tetrahydrobiopterin <=> 4a-Hydroxytetrahydrobiopterin. L-Tryptophan + Tetrahydrobiopterin + Oxygen <=> 5-Hydroxy-L-tryptophan + 4a-Hydroxytetrahydrobiopterin (R07213, EC 1.14.16.4). Catalysed by tryptophan 5-monooxygenase: TPH1, TPH2.
  Tetrahydrobiopterin <=> 6-(1'-Hydroxy-2'-oxopropyl)-tetrahydropterin. Tetrahydrobiopterin + NADP+ <=> 6-(1'-Hydroxy-2'-oxopropyl)-tetrahydropterin + NADPH + H+ (R11764, EC 1.1.1.21). Catalysed by aldehyde reductase: 101102371, 101107697, AKR1B1.
  6-(1'-Hydroxy-2'-oxopropyl)-tetrahydropterin <=> 6-Pyruvoyltetrahydropterin. 6-(1'-Hydroxy-2'-oxopropyl)-tetrahydropterin + NADP+ <=> 6-Pyruvoyltetrahydropterin + NADPH + H+ (R11763, EC 1.1.1.153, 1.1.1.213). Catalysed by sepiapterin reductase: SPR; aldo-keto reductase family 1 member C3: 101107119, 101107541, 101107809, 101109111, 101109377, 101110434, 101110693, 105614315, 106990122, 114108656.
  Tetrahydrobiopterin <=> 7,8-Dihydrobiopterin. Tetrahydrobiopterin + NADP+ <=> 7,8-Dihydrobiopterin + NADPH + H+ (R11765, EC 1.5.1.3). Catalysed by dihydrofolate reductase: DHFR.
  Naringenin <=> Naringenin 7-O-beta-D-glucoside. Naringenin 7-O-beta-D-glucoside + H2O <=> Naringenin + beta-D-Glucose (R13081, EC 3.2.1.21). Catalysed by beta-glucosidase: 101103396.
  N-Acetylneuraminate <=> N-Acetyl-D-mannosamine. N-Acetylneuraminate <=> N-Acetyl-D-mannosamine + Pyruvate (R01811, EC 4.1.3.3). Catalysed by N-acetylneuraminate lyase: NPL (101104513), 114118360.
  Tyramine <=> 4-Hydroxyphenylacetaldehyde. Tyramine + H2O + Oxygen <=> 4-Hydroxyphenylacetaldehyde + Ammonia + Hydrogen peroxide (R02382, EC 1.4.3.21, 1.4.3.4). Catalysed by monoamine oxidase: MAOA, MAOB; primary-amine oxidase: AOC2, AOC3, 101112584, 101112834, 101113086.
  Very-long-chain acyl-CoA <=> Very-long-chain trans-2,3-dehydroacyl-CoA. Very-long-chain acyl-CoA + NADP+ <=> Very-long-chain trans-2,3-dehydroacyl-CoA + NADPH + H+ (R10828, EC 1.3.1.93). Catalysed by very-long-chain enoyl-CoA reductase: TECR (101117331).
  1,3-Diaminopropane <=> 3-Aminopropanal. 1,3-Diaminopropane + Oxygen + H2O <=> 3-Aminopropanal + Ammonia + Hydrogen peroxide (R03139, EC 1.4.3.21). Catalysed by primary-amine oxidase: AOC2, AOC3, 101112584, 101112834, 101113086.
  (S)-4-Hydroxymandelonitrile <=> Dhurrin. Dhurrin + H2O <=> (S)-4-Hydroxymandelonitrile + beta-D-Glucose (R10035, EC 3.2.1.21). Catalysed by beta-glucosidase: 101103396.
  Sphinganine <=> Sphinganine 1-phosphate. ATP + Sphinganine <=> ADP + Sphinganine 1-phosphate (R02976, EC 2.7.1.91). Catalysed by sphingosine kinase: SPHK1, SPHK2.
  Sphinganine 1-phosphate <=> Ethanolamine phosphate. Sphinganine 1-phosphate <=> Ethanolamine phosphate + Hexadecanal (R02464, EC 4.1.2.27). Catalysed by sphinganine-1-phosphate aldolase: SGPL1.
  Ethanolamine phosphate <=> Acetaldehyde. Ethanolamine phosphate + H2O <=> Acetaldehyde + Ammonia + Orthophosphate (R00748, EC 4.2.3.2). Catalysed by ethanolamine-phosphate phospho-lyase: ETNPPL (101120832).
  Sphinganine <=> Dihydroceramide. Dihydroceramide + H2O <=> Fatty acid + Sphinganine (R06518, EC 3.5.1.23). Catalysed by dihydroceramidase: ACER3 (101112511); acid ceramidase: ASAH1; neutral ceramidase: ASAH2.
  Sphinganine <=> Sphinganine 1-phosphate. Sphinganine 1-phosphate + H2O <=> Sphinganine + Orthophosphate (R06520, EC 3.1.3.4). Catalysed by phospholipid phosphatase: PLPP3, PLPP2, PLPP1; sphingosine-1-phosphate phosphatase 1: SGPP1 (101108492); sphingosine-1-phosphate phosphotase 2: SGPP2 (101116130).
  Phytosphingosine <=> Phytoceramide. Phytoceramide + H2O <=> Fatty acid + Phytosphingosine (R06528, EC 3.5.1.23). Catalysed by acid ceramidase: ASAH1; neutral ceramidase: ASAH2.
  N-Acylsphingosine <=> Ceramide 1-phosphate. ATP + N-Acylsphingosine <=> ADP + Ceramide 1-phosphate (R01495, EC 2.7.1.138). Catalysed by ceramide kinase: CERK (101111625).
  N-Acylsphingosine <=> Sphingosine. Acyl-CoA + Sphingosine <=> CoA + N-Acylsphingosine (R01496, EC 2.3.1.291, 2.3.1.297, 2.3.1.298, 2.3.1.299). Catalysed by sphingoid base N-stearoyltransferase: CERS1; sphingoid base N-palmitoyltransferase: CERS5, CERS6; very-long-chain ceramide synthase: CERS4, CERS2; very-long-chain ceramide synthase / ultra-long-chain ceramide synthase: CERS3.
  Sphingosine <=> Psychosine. UDP-alpha-D-galactose + Sphingosine <=> UDP + Psychosine (R01928, EC 2.4.1.47). Catalysed by ceramide galactosyltransferase: UGT8.
  Sphingosine <=> Sphingosine 1-phosphate. Sphingosine 1-phosphate + H2O <=> Sphingosine + Orthophosphate (R06521, EC 3.1.3.4). Catalysed by phospholipid phosphatase: PLPP3, PLPP2, PLPP1; sphingosine-1-phosphate phosphatase 1: SGPP1; sphingosine-1-phosphate phosphotase 2: SGPP2.
  Sphingosine <=> Psychosine. Psychosine + H2O <=> D-Galactose + Sphingosine (R13179, EC 3.2.1.46). Catalysed by galactosylceramidase: GALC (101118106).
  N-Acylsphingosine <=> Glucosylceramide. Glucosylceramide + H2O <=> D-Glucose + N-Acylsphingosine (R01498, EC 3.2.1.45). Catalysed by glucosylceramidase: GBA1 (101117379); non-lysosomal glucosylceramidase: GBA2 (101113987).
  N-Acylsphingosine <=> Sphingomyelin. Sphingomyelin + H2O <=> N-Acylsphingosine + Choline phosphate (R02541, EC 3.1.4.12). Catalysed by sphingomyelin phosphodiesterase: SMPD1 (100307047); sphingomyelin phosphodiesterase 2: SMPD2 (101107873); sphingomyelin phosphodiesterase 3: SMPD3 (101119496); sphingomyelin phosphodiesterase 4: SMPD4 (101119587); ectonucleotide pyrophosphatase/phosphodiesterase family member 7: 101105047, ENPP7 (101111726).
  N-Acylsphingosine <=> Galactosylceramide. Galactosylceramide + H2O <=> D-Galactose + N-Acylsphingosine (R03617, EC 3.2.1.46). Catalysed by galactosylceramidase: GALC.
  Galactosylceramide <=> GM4. Galactosylceramide + N-Acetylneuraminate <=> GM4 + H2O (R04018, EC 3.2.1.18). Catalysed by sialidase-1: NEU1 (101116435); sialidase-2/3/4: NEU3 (101107627), NEU2 (101113191), NEU4 (114112934).
  Galactosylceramide <=> Sulfatide. Sulfatide + H2O <=> Galactosylceramide + Sulfate (R04856, EC 3.1.6.8). Catalysed by arylsulfatase A: ARSA (101122266).
  N-Acylsphingosine <=> Ceramide 1-phosphate. Ceramide 1-phosphate + H2O <=> N-Acylsphingosine + Orthophosphate (R06522, EC 3.1.3.4). Catalysed by phospholipid phosphatase: PLPP3, PLPP2, PLPP1; sphingosine-1-phosphate phosphatase 1: SGPP1; sphingosine-1-phosphate phosphotase 2: SGPP2.
  N-Acylsphingosine <=> Sphingomyelin. N-Acylsphingosine + Phosphatidylcholine <=> Sphingomyelin + 1,2-Diacyl-sn-glycerol (R08969, EC 2.7.8.27). Catalysed by sphingomyelin synthase / ceramide phosphoethanolamine synthase / phosphatidylethanolamine phospholipase C: SGMS1 (101118575), SGMS2 (101123121).
  S-(Hydroxymethyl)glutathione <=> S-Formylglutathione. S-(Hydroxymethyl)glutathione + NAD+ <=> S-Formylglutathione + NADH + H+ (R06983, EC 1.1.1.284). Catalysed by S-(hydroxymethyl)glutathione dehydrogenase / alcohol dehydrogenase: 101112223.
  S-Formylglutathione <=> Formate. S-Formylglutathione + H2O <=> Formate + Glutathione (R00527, EC 3.1.2.12). Catalysed by S-formylglutathione hydrolase: ESD (101113080).
  (GlcNAc)2 (Man)5 (Asn)1 <=> (GlcNAc)3 (Man)5 (Asn)1. UDP-N-acetyl-D-glucosamine + G00012 <=> UDP + G00013 (R05983, EC 2.4.1.101). Catalysed by alpha-1,3-mannosyl-glycoprotein beta-1,2-N-acetylglucosaminyltransferase: MGAT1 (101104744).
  (GalNAc)2 (GlcA)1 (S)2 <=> DWA-2. G12336 + H2O <=> DWA-2 + N-Acetylgalactosamine 4-sulfate (R07825, EC 3.2.1.35). Catalysed by hyaluronoglucosaminidase: 101101889, 101102143, HYAL4, 101107188, HYAL1, HYAL3, HYAL2.
  Molybdoenzyme molybdenum cofactor <=> Thio-molybdenum cofactor. Molybdoenzyme molybdenum cofactor + L-Cysteine + Reduced acceptor + H+ <=> Thio-molybdenum cofactor + L-Alanine + H2O + Acceptor (R11583, EC 2.8.1.9). Catalysed by molybdenum cofactor sulfurtransferase: MOCOS (101115591).
  Dopamine <=> 3,4-Dihydroxyphenylacetaldehyde. Dopamine + H2O + Oxygen <=> 3,4-Dihydroxyphenylacetaldehyde + Ammonia + Hydrogen peroxide (R04300, EC 1.4.3.21, 1.4.3.4). Catalysed by monoamine oxidase: MAOA, MAOB; primary-amine oxidase: AOC2, AOC3, 101112584, 101112834, 101113086.
  Dopamine <=> 3-Methoxytyramine. S-Adenosyl-L-methionine + Dopamine <=> S-Adenosyl-L-homocysteine + 3-Methoxytyramine (R04301, EC 2.1.1.6). Catalysed by catechol O-methyltransferase: TOMT (101103091), COMT (114108863).
  3-Methoxytyramine <=> 3-Methoxy-4-hydroxyphenylacetaldehyde. 3-Methoxytyramine + H2O + Oxygen <=> 3-Methoxy-4-hydroxyphenylacetaldehyde + Hydrogen peroxide + Ammonia (R04890, EC 1.4.3.4). Catalysed by monoamine oxidase: MAOA, MAOB.
  3-Methoxy-4-hydroxyphenylacetaldehyde <=> Homovanillate. 3-Methoxy-4-hydroxyphenylacetaldehyde + NAD+ + H2O <=> Homovanillate + NADH + H+ (R04888, EC 1.2.1.5). Catalysed by aldehyde dehydrogenase (NAD(P)+): ALDH3A1, 101111922, ALDH3B1.
  Homovanillate <=> 3,4-Dihydroxyphenylacetate. S-Adenosyl-L-methionine + 3,4-Dihydroxyphenylacetate <=> S-Adenosyl-L-homocysteine + Homovanillate (R03304, EC 2.1.1.6). Catalysed by catechol O-methyltransferase: TOMT, COMT.
  3-Methoxy-4-hydroxyphenylacetaldehyde <=> Homovanillate. 3-Methoxy-4-hydroxyphenylacetaldehyde + NADP+ + H2O <=> Homovanillate + NADPH + H+ (R04889, EC 1.2.1.5). Catalysed by aldehyde dehydrogenase (NAD(P)+): ALDH3A1, 101111922, ALDH3B1.
  gamma-L-Glutamyl-L-cysteine <=> 5-Oxoproline + L-Cysteine (R02743, EC 4.3.2.9). Catalysed by gamma-glutamylcyclotransferase: GGCT (101102474).
  5-Oxoproline <=> L-Glutamate. ATP + 5-Oxoproline + 2 H2O <=> ADP + Orthophosphate + L-Glutamate (R00251, EC 3.5.2.9). Catalysed by 5-oxoprolinase (ATP-hydrolysing): OPLAH (101110684).
  Propanoate <=> Propanoyl-CoA. ATP + Propanoate + CoA <=> AMP + Diphosphate + Propanoyl-CoA (R00925, EC 6.2.1.1, 6.2.1.17). Catalysed by acetyl-CoA synthetase: ACSS2, ACSS1; propionyl-CoA synthetase: ACSS3 (101103801).
  D-Tagatose 6-phosphate <=> D-Tagatose 1,6-bisphosphate. D-Tagatose 6-phosphate + ATP <=> D-Tagatose 1,6-bisphosphate + ADP (R03236, EC 2.7.1.11). Catalysed by 6-phosphofructokinase 1: PFKP, PFKL, PFKM.
  D-Tagatose 6-phosphate <=> D-Tagatose 1,6-bisphosphate. CTP + D-Tagatose 6-phosphate <=> CDP + D-Tagatose 1,6-bisphosphate (R03237, EC 2.7.1.11). Catalysed by 6-phosphofructokinase 1: PFKP, PFKL, PFKM.
  D-Tagatose 6-phosphate <=> D-Tagatose 1,6-bisphosphate. UTP + D-Tagatose 6-phosphate <=> UDP + D-Tagatose 1,6-bisphosphate (R03238, EC 2.7.1.11). Catalysed by 6-phosphofructokinase 1: PFKP, PFKL, PFKM.
  D-Tagatose 6-phosphate <=> D-Tagatose 1,6-bisphosphate. ITP + D-Tagatose 6-phosphate <=> IDP + D-Tagatose 1,6-bisphosphate (R03239, EC 2.7.1.11). Catalysed by 6-phosphofructokinase 1: PFKP, PFKL, PFKM.
  D-myo-Inositol 1,4,5-trisphosphate <=> 1D-myo-Inositol 1,4-bisphosphate. D-myo-Inositol 1,4,5-trisphosphate + H2O <=> 1D-myo-Inositol 1,4-bisphosphate + Orthophosphate (R03394, EC 3.1.3.56). Catalysed by inositol polyphosphate 5-phosphatase INPP5A: INPP5A; inositol polyphosphate 5-phosphatase INPP5J/K: INPP5J, INPP5K.
  1D-myo-Inositol 1,4-bisphosphate <=> myo-Inositol 4-phosphate. 1D-myo-Inositol 1,4-bisphosphate + H2O <=> myo-Inositol 4-phosphate + Orthophosphate (R03393, EC 3.1.3.57). Catalysed by inositol polyphosphate 1-phosphatase: INPP1.
  myo-Inositol 4-phosphate <=> myo-Inositol. myo-Inositol 4-phosphate + H2O <=> myo-Inositol + Orthophosphate (R01186, EC 3.1.3.25). Catalysed by myo-inositol-1(or 4)-monophosphatase: IMPA2, IMPA1.
  D-myo-Inositol 1,4,5-trisphosphate <=> 1D-myo-Inositol 1,3,4,5-tetrakisphosphate. 1D-myo-Inositol 1,3,4,5-tetrakisphosphate + H2O <=> D-myo-Inositol 1,4,5-trisphosphate + Orthophosphate (R03434, EC 3.1.3.62). Catalysed by multiple inositol-polyphosphate phosphatase / 2,3-bisphosphoglycerate 3-phosphatase: MINPP1.
  1D-myo-Inositol 1,3,4,5-tetrakisphosphate <=> 1D-myo-Inositol 1,3,4-trisphosphate. ATP + 1D-myo-Inositol 1,3,4-trisphosphate <=> ADP + 1D-myo-Inositol 1,3,4,5-tetrakisphosphate (R03428, EC 2.7.1.159). Catalysed by inositol-1,3,4-trisphosphate 5/6-kinase / inositol-tetrakisphosphate 1-kinase: ITPK1.
  D-myo-Inositol 1,4,5-trisphosphate <=> 1D-myo-Inositol 1,4,5,6-tetrakisphosphate. ATP + D-myo-Inositol 1,4,5-trisphosphate <=> ADP + 1D-myo-Inositol 1,4,5,6-tetrakisphosphate (R05800, EC 2.7.1.151). Catalysed by inositol-polyphosphate multikinase: IPMK.
  1D-myo-Inositol 1,4,5,6-tetrakisphosphate <=> 1D-myo-Inositol 1,3,4,5,6-pentakisphosphate. ATP + 1D-myo-Inositol 1,4,5,6-tetrakisphosphate <=> ADP + 1D-myo-Inositol 1,3,4,5,6-pentakisphosphate (R05801, EC 2.7.1.151). Catalysed by inositol-polyphosphate multikinase: IPMK.
  Putrescine <=> 4-Aminobutyraldehyde. Putrescine + Oxygen + H2O <=> 4-Aminobutyraldehyde + Ammonia + Hydrogen peroxide (R01151, EC 1.4.3.22). Catalysed by diamine oxidase: AOC1.
  4-Aminobutyraldehyde <=> 4-Aminobutanoate. 4-Aminobutyraldehyde + NADP+ + H2O <=> 4-Aminobutanoate + NADPH + H+ (R01986, EC 1.2.1.3). Catalysed by aldehyde dehydrogenase (NAD+): ALDH1B1, ALDH16A1, ALDH2, ALDH3A2; aldehyde dehydrogenase family 9 member A1: ALDH9A1; aldehyde dehydrogenase family 7 member A1: ALDH7A1.
  4-Aminobutyraldehyde <=> 4-Aminobutanoate. 4-Aminobutyraldehyde + NAD+ + H2O <=> 4-Aminobutanoate + NADH + H+ (R02549, EC 1.2.1.3). Catalysed by aldehyde dehydrogenase (NAD+): ALDH1B1, ALDH16A1, ALDH2, ALDH3A2; aldehyde dehydrogenase family 9 member A1: ALDH9A1; aldehyde dehydrogenase family 7 member A1: ALDH7A1.
  N-Methylputrescine <=> 1-Methylpyrrolinium. N-Methylputrescine + Oxygen + H+ <=> 1-Methylpyrrolinium + Hydrogen peroxide + Ammonia (R04027, EC 1.4.3.21). Catalysed by primary-amine oxidase: AOC2, AOC3, 101112584, 101112834, 101113086.
  Putrescine <=> N-Acetylputrescine. Acetyl-CoA + Putrescine <=> CoA + N-Acetylputrescine (R01154, EC 2.3.1.57). Catalysed by diamine N-acetyltransferase: SAT2 (101103248), SAT1 (101113463).
  Spermidine <=> Spermine. S-Adenosylmethioninamine + Spermidine <=> 5'-Methylthioadenosine + Spermine (R02869, EC 2.5.1.22). Catalysed by spermine synthase: SMS (101107419), 101112287.
  5-Hydroxy-L-tryptophan <=> 5-Hydroxy-N-formylkynurenine. 5-Hydroxy-L-tryptophan + Oxygen <=> 5-Hydroxy-N-formylkynurenine (R02702, EC 1.13.11.52). Catalysed by indoleamine 2,3-dioxygenase: IDO1, IDO2.
  5-Hydroxy-N-formylkynurenine <=> 5-Hydroxykynurenine. 5-Hydroxy-N-formylkynurenine + H2O <=> 5-Hydroxykynurenine + Formate (R04911, EC 3.5.1.9). Catalysed by arylformamidase: AFMID.
  L-Noradrenaline <=> 3,4-Dihydroxymandelaldehyde. L-Noradrenaline + H2O + Oxygen <=> 3,4-Dihydroxymandelaldehyde + Ammonia + Hydrogen peroxide (R02532, EC 1.4.3.4). Catalysed by monoamine oxidase: MAOA, MAOB.
  3,4-Dihydroxymandelaldehyde <=> L-Adrenaline. L-Adrenaline + H2O + Oxygen <=> 3,4-Dihydroxymandelaldehyde + Methylamine + Hydrogen peroxide (R02919, EC 1.4.3.4). Catalysed by monoamine oxidase: MAOA, MAOB.
  L-Adrenaline <=> L-Metanephrine. S-Adenosyl-L-methionine + L-Adrenaline <=> S-Adenosyl-L-homocysteine + L-Metanephrine (R02920, EC 2.1.1.6). Catalysed by catechol O-methyltransferase: TOMT, COMT.
  L-Metanephrine <=> 3-Methoxy-4-hydroxyphenylglycolaldehyde. L-Metanephrine + H2O + Oxygen <=> 3-Methoxy-4-hydroxyphenylglycolaldehyde + Hydrogen peroxide + Methylamine (R04894, EC 1.4.3.4). Catalysed by monoamine oxidase: MAOA, MAOB.
  3-Methoxy-4-hydroxyphenylglycolaldehyde <=> 3-Methoxy-4-hydroxymandelate. 3-Methoxy-4-hydroxyphenylglycolaldehyde + NAD+ + H2O <=> 3-Methoxy-4-hydroxymandelate + NADH + H+ (R04891, EC 1.2.1.5). Catalysed by aldehyde dehydrogenase (NAD(P)+): ALDH3A1, 101111922, ALDH3B1.
  3-Methoxy-4-hydroxyphenylglycolaldehyde <=> 3-Methoxy-4-hydroxymandelate. 3-Methoxy-4-hydroxyphenylglycolaldehyde + NADP+ + H2O <=> 3-Methoxy-4-hydroxymandelate + NADPH + H+ (R04892, EC 1.2.1.5). Catalysed by aldehyde dehydrogenase (NAD(P)+): ALDH3A1, 101111922, ALDH3B1.
  3,4-Dihydroxymandelaldehyde <=> 3,4-Dihydroxyphenylethyleneglycol. 3,4-Dihydroxyphenylethyleneglycol + NAD+ <=> 3,4-Dihydroxymandelaldehyde + NADH + H+ (R04880, EC 1.1.1.1). Catalysed by S-(hydroxymethyl)glutathione dehydrogenase / alcohol dehydrogenase: 101112223; alcohol dehydrogenase 1/7: 101111713, 101111965; alcohol dehydrogenase 6: 114115282, 114115283; alcohol dehydrogenase 4: 105605730, 105605903.
  3,4-Dihydroxyphenylethyleneglycol <=> 3-Methoxy-4-hydroxyphenylethyleneglycol. S-Adenosyl-L-methionine + 3,4-Dihydroxyphenylethyleneglycol <=> S-Adenosyl-L-homocysteine + 3-Methoxy-4-hydroxyphenylethyleneglycol (R04881, EC 2.1.1.6). Catalysed by catechol O-methyltransferase: TOMT, COMT.
  3,4-Dihydroxymandelaldehyde <=> 3,4-Dihydroxymandelate. 3,4-Dihydroxymandelaldehyde + NAD+ + H2O <=> 3,4-Dihydroxymandelate + NADH + H+ (R04882, EC 1.2.1.5). Catalysed by aldehyde dehydrogenase (NAD(P)+): ALDH3A1, 101111922, ALDH3B1.
  3,4-Dihydroxymandelate <=> 3-Methoxy-4-hydroxymandelate. S-Adenosyl-L-methionine + 3,4-Dihydroxymandelate <=> S-Adenosyl-L-homocysteine + 3-Methoxy-4-hydroxymandelate (R04887, EC 2.1.1.6). Catalysed by catechol O-methyltransferase: TOMT, COMT.
  3,4-Dihydroxymandelaldehyde <=> 3,4-Dihydroxymandelate. 3,4-Dihydroxymandelaldehyde + NADP+ + H2O <=> 3,4-Dihydroxymandelate + NADPH + H+ (R04883, EC 1.2.1.5). Catalysed by aldehyde dehydrogenase (NAD(P)+): ALDH3A1, 101111922, ALDH3B1.
  L-Noradrenaline <=> L-Normetanephrine. S-Adenosyl-L-methionine + L-Noradrenaline <=> S-Adenosyl-L-homocysteine + L-Normetanephrine (R02534, EC 2.1.1.6). Catalysed by catechol O-methyltransferase: TOMT, COMT.
  L-Normetanephrine <=> 3-Methoxy-4-hydroxyphenylglycolaldehyde. L-Normetanephrine + H2O + Oxygen <=> 3-Methoxy-4-hydroxyphenylglycolaldehyde + Ammonia + Hydrogen peroxide (R04893, EC 1.4.3.4). Catalysed by monoamine oxidase: MAOA, MAOB.
  L-Glutamate 5-semialdehyde <=> L-Glutamate. L-Glutamate 5-semialdehyde + NAD+ + H2O <=> L-Glutamate + NADH + H+ (R00245, EC 1.2.1.88). Catalysed by 1-pyrroline-5-carboxylate dehydrogenase: ALDH4A1.
  3'-Phosphoadenylyl sulfate <=> Adenylyl sulfate. 3'-Phosphoadenylyl sulfate + H2O <=> Adenylyl sulfate + Orthophosphate (R00508, EC 3.1.3.7). Catalysed by 3'(2'), 5'-bisphosphate nucleotidase: BPNT1 (101104841); Golgi-resident PAP phosphatase: BPNT2 (101109546).
  D-Galactose <=> Galactitol. D-Galactose + NADH + H+ <=> Galactitol + NAD+ (R01093, EC 1.1.1.21). Catalysed by aldehyde reductase: 101102371, 101107697, AKR1B1.
  D-Galactose <=> Galactitol. D-Galactose + NADPH + H+ <=> Galactitol + NADP+ (R01095, EC 1.1.1.21). Catalysed by aldehyde reductase: 101102371, 101107697, AKR1B1.
